One subsystem of model_modified (SysBioChalmers/EnzymeConstrained_humanModels), a genome-scale metabolic model of Homo sapiens: 23 reactions and 38 genes.

1. HMR_0454, EC 2.7.1.28
   ATP + glyceraldehyde → ADP + GAP + H+  (cytosol)
   Evidence: PMID 12125098

2. HMR_4315, EC 1.1.1.14
   D-glucitol + NAD+ ⇌ fructose + H+ + NADH  (cytosol)
   Genes: SORD

3. HMR_4310, EC 2.7.1.3
   ATP + fructose → ADP + fructose-1-phosphate + H+  (cytosol)
   Genes: KHK
   Evidence: PMID 2996495, 7833921

4. HMR_4318, EC 2.7.1.-
   ATP + fructose → ADP + fructose-3-phosphate + H+  (cytosol)
   Genes: FAM20B or FN3KRP or NOL9 or FN3K or FGGY

5. HMR_4319, EC 2.7.1.1
   ATP + fructose → ADP + fructose-6-phosphate + H+  (cytosol)
   Genes: HKDC1 or HK1 or HK2 or HK3
   Evidence: PMID 16906315, 7061426, 7150652, 8717435

6. HMR_4297, EC 2.7.1.105
   ATP + fructose-6-phosphate → ADP + fructose-2,6-bisphosphate + H+  (cytosol)
   Genes: PFKFB4 or PFKFB2 or PFKFB1 or PFKFB3
   Evidence: PMID 7506254, 7688733

7. HMR_4706, EC 3.1.3.46, 3.1.3.11
   fructose-2,6-bisphosphate + H2O → fructose-6-phosphate + Pi  (cytosol)
   Genes: TIGAR or DLX4 or PFKFB4 or PFKFB2 or PFKFB1 or PFKFB3
   Evidence: PMID 11245921, 12379646, 15170386, 15581487, 16316985, 2837207

8. HMR_4383, EC 5.3.1.8
   fructose-6-phosphate ⇌ mannose-6-phosphate  (cytosol)
   Genes: MPI
   Evidence: PMID 10571009, 12231825, 15033941, 2085314, 7702210, 8381960

9. HMR_4385, EC 5.4.2.8
   mannose-6-phosphate → mannose-1-phosphate  (cytosol)
   Genes: POLR3H or PMM1 or ENSG00000140650
   Evidence: PMID 10593562, 12889654, 15361947

10. HMR_4320, EC 2.7.1.-
   ATP + mannose-1-phosphate → ADP + D-mannose-1,6-bisphosphate + H+  (cytosol)
   Genes: FAM20B or FN3KRP or NOL9 or FN3K or FGGY
   Evidence: PMID 10085245

11. HMR_4386, EC 2.7.7.22, 2.7.7.13
   GDP + H+ + mannose-1-phosphate → GDP-mannose + Pi  (cytosol)
   Genes: GMPPA or RNF123 or GMPPB or AMIGO3
   Evidence: PMID 13876695

12. HMR_4399, EC 4.2.1.47
   GDP-mannose → GDP-4-dehydro-6-deoxy-D-mannose + H2O  (cytosol)
   Genes: GMDS
   Evidence: PMID 9893952

13. HMR_4400, EC 1.1.1.271
   GDP-4-dehydro-6-deoxy-D-mannose + H+ + NADH → GDP-L-fucose + NAD+  (cytosol)
   Genes: GFUS or ENSG00000278243
   Evidence: PMID 10410995, 2428310, 9603974

14. HMR_4401, EC 2.7.7.30
   GDP-L-fucose + PPi ⇌ GTP + H+ + L-fucose-1-phosphate  (cytosol)
   Genes: TNNI3K or FPGT or FPGT-TNNI3K
   Evidence: PMID 5646162, 6251080

15. HMR_4402, EC 2.7.1.52
   6-deoxy-L-galactose + ATP ⇌ ADP + H+ + L-fucose-1-phosphate  (cytosol)
   Genes: FCSK
   Evidence: PMID 12056818, 12413479

16. HMR_8768, EC 1.1.1.271
   GDP-4-dehydro-6-deoxy-D-mannose + H+ + NADPH → GDP-L-fucose + NADP+  (cytosol)
   Genes: GFUS or ENSG00000278243

17. HMR_4387, EC 2.7.7.13
   GTP + H+ + mannose-1-phosphate → GDP-mannose + PPi  (cytosol)
   Genes: GMPPA or GMPPB or AMIGO3
   Evidence: PMID 10025667, 8549746, 9451026

18. HMR_4316, EC 1.1.1.21
   D-glucitol + NADP+ ⇌ glucose + H+ + NADPH  (cytosol)
   Genes: AKR1B1 or AKR1B10

19. Aldehyde Reductase, EC 1.1.1.21
   D-glucitol + NAD+ ⇌ glucose + H+ + NADH  (cytosol)
   Evidence: PMID 9537432

20. HMR_4317, EC 2.7.1.-
   ATP + D-glucitol → ADP + H+ + sorbitol-3-phosphate  (cytosol)
   Genes: FAM20B or FN3KRP or NOL9 or FN3K or FGGY
   Evidence: PMID 2211634

21. HMR_4356, EC 4.1.2.13
   DHAP + glyceraldehyde → fructose-1-phosphate  (cytosol)
   Genes: ALDOC or ALDOB or ALDOA or LOC112694756
   Evidence: PMID 5114731, 5655259, 6054986

22. HMR_4403, EC 5.3.1.25
   6-deoxy-L-galactose → L-fuculose  (cytosol)
   Evidence: PMID 457669, 5050937

23. HMR_4490, EC 2.7.1.1
   ATP + mannose → ADP + H+ + mannose-6-phosphate  (cytosol)
   Genes: HKDC1 or HK1 or HK2 or HK3
   Evidence: PMID 16906315, 7061426, 7150652, 8717435

Subsystem: Fructose and mannose metabolism